Vitamins and Cofactor Biosynthesis in an organism or community that the file does not name
Subsystem of CHCC10675 (Chrats-Melkonian/mi_cheese), a genome-scale metabolic model of an organism or community that the file does not name. It holds 4 reactions and 2 genes.
The model file names no subsystems; reactions are grouped by the subsystem or pathway that their identifiers have in BiGG, VMH, KEGG or MetaCyc, so a group may be only a fragment of its pathway.

reaction | equation | compartment | EC | gene rule | PMID
Hydroxymethylpyrimidine kinase (CTP) | 4-Amino-5-hydroxymethyl-2-methylpyrimidine + CTP → 4-Amino-2-methyl-5-phosphomethylpyrimidine + CDP + H+ | cytosol | - | CHCC10675_ID_45_11 | -
Hydroxymethylpyrimidine kinase (UTP) | 4-Amino-5-hydroxymethyl-2-methylpyrimidine + UTP → 4-Amino-2-methyl-5-phosphomethylpyrimidine + H+ + UDP | cytosol | - | CHCC10675_ID_45_11 | -
Hydroxymethylpyrimidine kinase (GTP) | 4-Amino-5-hydroxymethyl-2-methylpyrimidine + GTP → 4-Amino-2-methyl-5-phosphomethylpyrimidine + GDP + H+ | cytosol | - | CHCC10675_ID_45_11 | -
Phosphopantothenate-cysteine ligase | D-4'-Phosphopantothenate + CTP + L-Cysteine → N-((R)-4-Phosphopantothenoyl)-L-cysteine + CDP + H+ + Phosphate | cytosol | 6.3.2.5 | CHCC10675_ID_27_64 | -